Citric acid cycle in Salmonella enterica subsp enterica serovar Montevideo str ATCC BAA710
Subsystem of AGORA2 Salmonella enterica subsp enterica serovar Montevideo str ATCC BAA710, a genome-scale metabolic model of Salmonella enterica subsp enterica serovar Montevideo str ATCC BAA710, version 2.01. It holds 22 reactions and 32 genes.

1. aconitase (half-reaction A, Citrate hydro-lyase) (ACONTa), EC 4.2.1.3
   Citrate <=> cis-Aconitate + H2O  (cytosol)
   Genes: SEEM710_RS39810 or (SEEM710_RS24065 and SEEM710_RS24065)

2. aconitase (half-reaction B, Isocitrate hydro-lyase) (ACONTb), EC 4.2.1.3
   cis-Aconitate + H2O <=> Isocitrate  (cytosol)
   Genes: SEEM710_RS39810 or (SEEM710_RS24065 and SEEM710_RS24065)

3. isocitrate dehydrogenase NAD irreversible (ICDHxi)
   Isocitrate + NAD+ => 2-Oxoglutarate + CO2 + NADH  (cytosol)

4. 2-oxoglutarate dehydrogenase (r0163c), EC 1.2.4.2
   2-Oxoglutarate + H+ + Thiamine diphosphate => 3-Carboxy-1-hydroxypropyl-ThPP + CO2  (cytosol)
   Genes: 749953.3.3587_11.peg or 749953.3.3588_12.peg

5. 3-Carboxy-1-hydroxypropyl-ThPP:lipoamide (3CARLPDH), EC 1.2.4.2
   3-Carboxy-1-hydroxypropyl-ThPP + lipoamide <=> S-Succinyldihydrolipoamide + Thiamine diphosphate  (cytosol)
   Genes: 749953.3.3587_11.peg or 749953.3.3588_12.peg

6. Isocitrate Dehydrogenase (NADP) (ICDHy), EC 1.1.1.42
   Isocitrate + NADP+ => 2-Oxoglutarate + CO2 + NADPH  (cytosol)
   Genes: 749953.3.4001_7.peg

7. Isocitrate lyase (ICL), EC 4.1.3.1
   Isocitrate => glyoxylate + Succinate  (cytosol)
   Genes: 749953.3.2553_41.peg

8. succinate dehydrogenase (SUCD1i)
   FAD + Succinate => FADH2 + Fumarate  (cytosol)

9. fumarate reductase (FRD2), EC 1.3.99.1
   Fumarate + Menaquinol 8 => Menaquinone 8 + Succinate  (cytosol)
   Genes: 749953.3.2714_26.peg or 749953.3.2715_24.peg

10. succinate dehydrogenase (irreversible) (menaquinone8) (SUCDimq)
   Menaquinone 8 + Succinate => Fumarate + Menaquinol 8  (cytosol)
   Genes: 749953.3.3583_29.peg or 749953.3.3584_33.peg

11. fumarate reductase (FRD3), EC 1.3.99.1
   2-Demethylmenaquinol 8 + Fumarate => 2-Demethylmenaquinone 8 + Succinate  (cytosol)
   Genes: 749953.3.2714_26.peg or 749953.3.2715_24.peg

12. succinate dehydrogenase (irreversible) (SUCDi), EC 1.3.5.2
   Ubiquinone-8 + Succinate => Fumarate + Ubiquinol-8  (cytosol)
   Genes: 749953.3.3583_29.peg or 749953.3.3584_33.peg

13. fumarate reductase (FRD7), EC 1.3.99.1
   Fumarate + Ubiquinol-8 => Ubiquinone-8 + Succinate  (cytosol)

14. succinyl-CoA synthetase (ADP-forming) (SUCOAS), EC 6.2.1.5
   ATP + CoA + Succinate <=> ADP + phosphate + Succinyl-CoA  (cytosol)
   Genes: 749953.3.3589_21.peg or 749953.3.3590_20.peg

15. succinyl-CoA:enzyme N6-(dihydrolipoyl)lysine S-succinyltransferase, irreversible (r0556ci)
   dihydrolipoamide + Succinyl-CoA => S-Succinyldihydrolipoamide + CoA  (cytosol)
   Genes: 749953.3.3587_11.peg or 749953.3.3588_12.peg

16. Fumarase (FUM), EC 4.2.1.2
   Fumarate + H2O <=> L-malate  (cytosol)
   Genes: 749953.3.2665_35.peg or 749953.3.2700_36.peg or 749953.3.4237_34.peg or 749953.3.4238_36.peg

17. Malate Dehydrogenase (MDH), EC 1.1.1.299, 1.1.1.37
   L-malate + NAD+ <=> H+ + NADH + Oxaloacetate  (cytosol)
   Genes: 749953.3.1775_38.peg

18. Oxaloacetate synthase, reversible (OAASr), EC 2.3.3.1, 2.3.3.3, 4.1.3.7
   Citrate + CoA + H+ <=> Acetyl-CoA + H2O + Oxaloacetate  (cytosol)
   Genes: 749953.3.3582.peg

19. phosphoenolpyruvate carboxykinase (PPCK), EC 4.1.1.49
   ATP + Oxaloacetate => ADP + CO2 + Phosphoenolpyruvate  (cytosol)
   Genes: SEEM710_RS32345

20. malic enzyme (NAD) (ME1), EC 1.1.1.38
   L-malate + NAD+ => CO2 + NADH + Pyruvate  (cytosol)
   Genes: SEEM710_RS23340

21. Citrate Lyase (CITL), EC 4.1.3.6
   Citrate => Acetate + Oxaloacetate  (cytosol)
   Genes: (SEEM710_RS38860 or SEEM710_RS39335) or (SEEM710_RS39340 or SEEM710_RS38855) or (SEEM710_RS39330 or SEEM710_RS38865)

22. succinate dehyrdogenase (SUCD4), EC 1.3.99.1
   FADH2 + Ubiquinone-8 <=> FAD + Ubiquinol-8  (cytosol)
   Genes: ((SEEM710_RS40180 or SEEM710_RS36160) and (SEEM710_RS36165 or SEEM710_RS40175)) or SEEM710_RS40165 or SEEM710_RS40170